glycogen degradation I in an organism or community that the file does not name
Subsystem of Model Exported from COBRA Toolbox (emilpaulitz/PCM), a genome-scale metabolic model of an organism or community that the file does not name. It holds 4 reactions and 6 genes.

- 0.1 aATP + 0.9 ATP + beta-D-Glucose → 0.8 ADP + 0.9 H+ + GLC-6-P + 0.2 aADP in the dark_Plastid. GLUCOKIN-RXN:Glucokinase (EC 2.7.1.2), encoded by COBRAProtein295 or COBRAProtein294 or COBRAProtein285 or COBRAProtein283 or COBRAProtein288 or COBRAProtein286.
- 0.1 aATP + 0.9 ATP + beta-D-Glucose → 0.8 ADP + 0.9 H+ + GLC-6-P + 0.2 aADP in the light_Plastid. GLUCOKIN-RXN:Glucokinase (EC 2.7.1.2), encoded by COBRAProtein295 or COBRAProtein294 or COBRAProtein285 or COBRAProtein283 or COBRAProtein288 or COBRAProtein286.
- 0.65 ATP + beta-D-Glucose + 0.35 aATP → 0.85 H+ + 0.5 aADP + GLC-6-P + 0.5 ADP in the dark_Cytoplasm. GLUCOKIN-RXN:Glucokinase (EC 2.7.1.2), encoded by COBRAProtein295 or COBRAProtein294 or COBRAProtein285 or COBRAProtein283 or COBRAProtein288 or COBRAProtein286.
- 0.65 ATP + beta-D-Glucose + 0.35 aATP → 0.85 H+ + 0.5 aADP + GLC-6-P + 0.5 ADP in the light_Cytoplasm. GLUCOKIN-RXN:Glucokinase (EC 2.7.1.2), encoded by COBRAProtein295 or COBRAProtein294 or COBRAProtein285 or COBRAProtein283 or COBRAProtein288 or COBRAProtein286.

Genes: COBRAProtein295, COBRAProtein294, COBRAProtein285, COBRAProtein283, COBRAProtein288, COBRAProtein286